A KEGG organism pathway
Organism: Staphylococcus aureus subsp. aureus MRSA252 (MRSA) (Prokaryotes > Bacteria > Bacilli > Staphylococcus)
The steps and any description are KEGG's general ones. This genome's genes are matched to them by orthology.

[Interactions and regulation (reference wiring, genes placed by orthology)]
  Orthophosphate is linked to phoR (relation type not given).
  phoR activates phoP by phosphorylation.
  Potassium cation activates kdpD/SAR0069 [kdpD].
  kdpD/SAR0069 [kdpD] activates kdpE by phosphorylation.
  kdpE induces expression of kdpA/SAR0070 [kdpA], kdpB/SAR0071 [kdpB] and kdpC.
  SAR1331 [desK] activates SAR1332 [desR] by phosphorylation.
  vraS activates SAR1974 [vraR] by phosphorylation.
  Oxygen is linked to srrB (relation type not given).
  srrB activates srrA by phosphorylation.
  srrA induces expression of ctaA.
  yycG activates yycF by phosphorylation.
  Oxygen is linked to SAR2481 [nreB] (relation type not given).
  SAR2481 [nreB] activates SAR2480 [nreC] by phosphorylation.
  SAR2480 [nreC] induces expression of narT, SAR2482 [nreA], SAR2481 [nreB], SAR2480 [nreC], narG, narH, narJ and narI.
  Bacitracin is linked to the complex of SAR2700 [braE] + SAR2701 [braD] (relation type not given).
  saeS activates saeR by phosphorylation.
  Colistin sulfate/Polymyxin B is linked to the complex of SAR0671 [vraF] + SAR0672 [vraG] (relation type not given).
  arlS activates arlR by phosphorylation.
  lytS activates lytR by phosphorylation.
  lytR induces expression of lrgA and lrgB.
  agrD is linked to agrC via AIP-1/AIP-2/AIP-3.
  agrC activates agrA by phosphorylation.
  D-Glucose 6-phosphate is linked to the complex of SAR0216 [hptA] + SAR0215 [hptS] (relation type not given).
  SAR0215 [hptS] activates SAR0214 [hptR] by phosphorylation.
  SAR0214 [hptR] induces expression of uhpT.
  SAR2700 [braE] activates SAR2702 [braS].
  SAR2702 [braS] activates SAR2703 [braR] by phosphorylation.
  SAR2703 [braR] induces expression of SAR2701 [braD], SAR2700 [braE], vraD and vraE.
  SAR0672 [vraG] activates SAR0670 [graS].
  SAR0670 [graS] activates SAR0669 [graR] by phosphorylation.
  SAR0669 [graR] induces expression of mprF, SAR0671 [vraF], SAR0672 [vraG], dltA, dltB, dltC and dltD.

[Genes]
  phoR (SAR1771): alkaline phosphatase synthesis sensor protein [K07636; EC 2.7.13.3]
  phoP (SAR1772): alkaline phosphatase synthesis transcriptional regulatory protein [K07658]
  SAR1402: phosphate-binding lipoprotein [K02040]
  SAR1805: putative protease [K04771; EC 3.4.21.107]
  kdpD (SAR2166): sensor kinase protein [K07646; EC 2.7.13.3]
  SAR0069: sensor kinase protein [K07646; EC 2.7.13.3]
  kdpE (SAR0068): response regulator protein [K07667]
  kdpE (SAR2167): response regulator protein [K07667]
  SAR0070: potassium-transporting ATPase A chain [K01546]
  kdpA (SAR2165): putative potassium-transporting ATPase a chain [K01546]
  SAR0071: potassium-transporting ATPase B chain [K01547; EC 7.2.2.6]
  kdpB (SAR2164): putative potassium-transporting ATPase B chain [K01547; EC 7.2.2.6]
  kdpC (SAR2163): putative potassium-transporting ATPase C chain [K01548]
  srrB (SAR1567): sensor kinase protein [K07651; EC 2.7.13.3]
  srrA (SAR1568): response regulator protein [K07775]
  ctaA (SAR1089): putative heme A synthase [K02259; EC 1.17.99.9]
  yycG (SAR0019): sensor kinase protein [K07652; EC 2.7.13.3]
  yycF (SAR0018): response regulator protein [K07668]
  dnaA (SAR0001): chromosomal replication initiator protein DnaA [K02313]
  saeS (SAR0758): histidine kinase protein [K10681; EC 2.7.13.3]
  saeR (SAR0759): response regulator protein [K10682]
  vraD (SAR2781): ABC transporter ATP-binding protein [K11631]
  vraE (SAR2782): ABC transporter permease protein [K11632]
  SAR2700: putative membrane protein [K19084]
  SAR2701: ABC transporter ATP-binding protein [K19083]
  SAR2702: sensor kinase protein [K19081; EC 2.7.13.3]
  SAR2703: response regulator protein [K19082]
  SAR0672: putative ABC transporter permease [K19080]
  SAR0671: putative ABC transporter protein [K19079]
  SAR0670: putative sensor histidine kinase protein [K19077; EC 2.7.13.3]
  SAR0669: putative response regulator protein [K19078]
  dltA (SAR0894): D-alanine-D-alanyl carrier protein ligase [K03367; EC 6.1.1.13]
  dltB (SAR0895): putative activated D-alanine transport protein [K03739]
  dltC (SAR0896): D-alanyl carrier protein [K14188; EC 6.1.1.13]
  dltD (SAR0897): putative lipoteichoic acid biosynthesis protein [K03740]
  mprF (SAR1372): putative membrane protein [K14205; EC 2.3.2.3]
  arlS (SAR1426): sensor kinase protein [K18940; EC 2.7.13.3]
  arlR (SAR1427): response regulator protein [K18941]
  SAR0915: conserved hypothetical protein [K06347]
  SAR1780: NAD-dependent malic enzyme [K00027; EC 1.1.1.38]
  lytS (SAR0257): autolysin sensor kinase protein [K07704; EC 2.7.13.3]
  lytR (SAR0258): autolysin response regulator protein [K07705]
  lrgA (SAR0259): holin-like protein [K05338]
  lrgB (SAR0260): holin-like protein [K05339]
  agrB (SAR2123): putative autoinducer processing protein [K07813]
  agrD (SAR2124): autoinducer peptide precursor [K07800]
  agrC (SAR2125): autoinducer sensor protein [K07706; EC 2.7.13.3]
  agrA (SAR2126): autoinducer sensor protein response regulator protein [K07707]
  narG (SAR2486): nitrate reductase alpha chain [K00370; EC 1.7.5.1, 1.7.99.-]
  narH (SAR2485): nitrate reductase beta chain [K00371; EC 1.7.5.1, 1.7.99.-]
  narI (SAR2483): putative nitrate reductase gamma chain [K00374; EC 1.7.5.1, 1.7.99.-]
  narJ (SAR2484): respiratory nitrate reductase delta chain [K00373]
  uhpT (SAR0213): putative sugar phosphate transport protein [K07784]
  SAR1331: sensor kinase protein [K07778; EC 2.7.13.3]
  SAR1332: response regulator [K07693]
  vraS (SAR1975): histidine kinase sensor [K07681; EC 2.7.13.3]
  SAR1974: putative response regulator [K07694]
  SAR2481: putative histidine kinase [K07683; EC 2.7.13.3]
  SAR2480: putative response regulator [K07696]
  SAR2482: hypothetical protein [K10851]
  narT (SAR2476): nitrite transport protein [K10850]
  glnA (SAR1284): glutamine synthetase [K01915; EC 6.3.1.2]
  thl (SAR0351): acetyl-CoA acetyltransferase [K00626; EC 2.3.1.9]
  SAR0581: putative ketoacyl-CoA thiolase [K00626; EC 2.3.1.9]
  SAR0216: putative lipoprotein [K25211]
  SAR0215: putative sensor kinase protein [K25212; EC 2.7.13.3]
  SAR0214: putative response regulator [K25213]
  SAR1059: putative cytochrome ubiquinol oxidase [K00425; EC 7.1.1.7]
  SAR1060: putative membrane protein [K00426; EC 7.1.1.7]
  SAR1971: low molecular weight phosphotyrosine protein phosphatase [K25307; EC 3.1.3.48]
  capP (SAR0166): capsular polysaccharide synthesis enzyme [K01791; EC 5.1.3.14]
  mnaA (SAR2199): UDP-GlcNAc 2-epimerase [K01791; EC 5.1.3.14]
  capO (SAR0165): capsular polysaccharide synthesis enzyme [K02472; EC 1.1.1.336]

This pathway is Two-component system - Staphylococcus aureus subsp. aureus MRSA252 (MRSA).
KEGG pathway sar02020
Class: Environmental Information Processing > Signal transduction
